trehalose degradation I (low osmolarity) in Roseicyclus elongatus
Subsystem of Roseibacterium-elongatum (paromita98/RECONSTRUCTION-OF-GENOME-SCALE-METABOLIC-MODEL), a genome-scale metabolic model of Roseicyclus elongatus. It holds 5 reactions and 2 genes.

reaction | equation | compartment | EC | gene rule | PMID
alpha,alpha-Trehalose-6-phosphate phosphoglucohydrolase | H2O + Trehalose 6-phosphate => D-Glucose + D-glucose-6-phosphate | cytosol | 3.2.1.93 | NZ_CP004372_1_2685409_2683859 or NZ_CP004372_1_2940575_2938971 | -
ATP:D-glucose 6-phosphotransferase | D-Glucose + ATP => H+ + ADP + D-glucose-6-phosphate | cytosol | 2.7.1.1, 2.7.1.2 | - | -
R06113 | H2O + Trehalose 6-phosphate => beta-D-Glucose + beta-D-Glucose 6-phosphate | cytosol | 3.2.1.93 | NZ_CP004372_1_2685409_2683859 or NZ_CP004372_1_2940575_2938971 | -
ATP:beta-D-glucose 6-phosphotransferase | beta-D-Glucose + ATP => H+ + ADP + beta-D-Glucose 6-phosphate | cytosol | 2.7.1.1, 2.7.1.2 | - | -
ATP:alpha-D-glucose 6-phosphotransferase | ATP + ALPHA-D-GLUCOSE => H+ + ADP + 6-O-phosphonato-alpha-D-glucopyranose | cytosol | 2.7.1.1, 2.7.1.2 | - | -

Genes: NZ_CP004372_1_2685409_2683859, NZ_CP004372_1_2940575_2938971